A KEGG organism pathway
Organism: Brucella melitensis M5-90 (Prokaryotes > Bacteria > Alphaproteobacteria > Brucella)
Genes are placed on KEGG's reference pathway by orthology. The organism may not use every step.

[Reaction sequence 1]
(1) Pyruvate + Thiamin diphosphate => 2-(alpha-Hydroxyethyl)thiamine diphosphate. Pyruvate + Thiamin diphosphate <=> 2-(alpha-Hydroxyethyl)thiamine diphosphate + CO2 (R00014, EC 1.2.4.1). Catalysed by pyruvate dehydrogenase E1 component subunit alpha: BM590_A1127; pyruvate dehydrogenase E1 component subunit beta: BM590_A1126.
(2) 2-(alpha-Hydroxyethyl)thiamine diphosphate + Enzyme N6-(lipoyl)lysine <=> [Dihydrolipoyllysine-residue acetyltransferase] S-acetyldihydrolipoyllysine + Thiamin diphosphate (R03270, EC 1.2.4.1). Catalysed by pyruvate dehydrogenase E1 component subunit alpha: BM590_A1127; pyruvate dehydrogenase E1 component subunit beta: BM590_A1126.
(3) [Dihydrolipoyllysine-residue acetyltransferase] S-acetyldihydrolipoyllysine => Acetyl-CoA + Enzyme N6-(dihydrolipoyl)lysine. Acetyl-CoA + Enzyme N6-(dihydrolipoyl)lysine <=> CoA + [Dihydrolipoyllysine-residue acetyltransferase] S-acetyldihydrolipoyllysine (R02569, EC 2.3.1.12). Catalysed by pyruvate dehydrogenase E2 component (dihydrolipoyllysine-residue acetyltransferase): BM590_A1125, BM590_B0036.
* Alternative to steps 1-3: Pyruvate => Acetyl-CoA. Pyruvate + CoA + NAD+ <=> Acetyl-CoA + CO2 + NADH + H+ (R00209, EC 1.2.1.104). Catalysed by pyruvate dehydrogenase E1 component subunit alpha: BM590_A1127; pyruvate dehydrogenase E1 component subunit beta: BM590_A1126; dihydrolipoyl dehydrogenase: BM590_A1124, BM590_A1905, lpdA (BM590_B0499); pyruvate dehydrogenase E2 component (dihydrolipoyllysine-residue acetyltransferase): BM590_A1125, BM590_B0036.
(4) Enzyme N6-(dihydrolipoyl)lysine <=> Enzyme N6-(lipoyl)lysine. Enzyme N6-(dihydrolipoyl)lysine + NAD+ <=> Enzyme N6-(lipoyl)lysine + NADH + H+ (R07618, EC 1.8.1.4). Catalysed by dihydrolipoyl dehydrogenase: BM590_A1124, BM590_A1905, lpdA.

[Reaction sequence 2]
(1) Octanoyl-[acp] => [Lipoyl-carrier protein E2]-N6-octanoyl-L-lysine. Octanoyl-[acp] + Lipoyl-carrier protein E2 <=> [Lipoyl-carrier protein E2]-N6-octanoyl-L-lysine + Acyl-carrier protein (R12427, EC 2.3.1.181). Catalysed by lipoyl(octanoyl) transferase: lipB (BM590_B0561).
(2) [Lipoyl-carrier protein E2]-N6-octanoyl-L-lysine => Enzyme N6-(dihydrolipoyl)lysine. [Lipoyl-carrier protein E2]-N6-octanoyl-L-lysine + [Fe-S] cluster scaffold protein carrying a [4Fe-4S]2+ cluster + 2 S-Adenosyl-L-methionine + 2 Reduced [2Fe-2S] ferredoxin + 8 H+ <=> Enzyme N6-(dihydrolipoyl)lysine + [Fe-S] cluster scaffold protein + 2 Hydrogen sulfide + 4 Fe2+ + 2 L-Methionine + 2 5'-Deoxyadenosine + 2 Oxidized [2Fe-2S] ferredoxin (R12423, EC 2.8.1.8). Catalysed by lipoyl synthase: BM590_A1122.
(3) From the substrate of step 1: Octanoyl-[acp] => [Glycine cleavage system H]-N6-octanoyl-L-lysine. Octanoyl-[acp] + Glycine cleavage system H <=> [Glycine cleavage system H]-N6-octanoyl-L-lysine + Acyl-carrier protein (R12428, EC 2.3.1.181). Catalysed by lipoyl(octanoyl) transferase: lipB.
(4) [Glycine cleavage system H]-N6-octanoyl-L-lysine => Dihydrolipoylprotein. [Glycine cleavage system H]-N6-octanoyl-L-lysine + [Fe-S] cluster scaffold protein carrying a [4Fe-4S]2+ cluster + 2 S-Adenosyl-L-methionine + 2 Reduced [2Fe-2S] ferredoxin + 8 H+ <=> Dihydrolipoylprotein + [Fe-S] cluster scaffold protein + 2 Hydrogen sulfide + 4 Fe2+ + 2 L-Methionine + 2 5'-Deoxyadenosine + 2 Oxidized [2Fe-2S] ferredoxin (R12424, EC 2.8.1.8). Catalysed by lipoyl synthase: BM590_A1122.

[Reaction sequence 3]
(1) Glycine + Lipoylprotein <=> [Protein]-S8-aminomethyldihydrolipoyllysine + CO2 (R03425, EC 1.4.4.2). Catalysed by glycine cleavage system P protein (glycine dehydrogenase): gcvP (BM590_B0691).
(2) [Protein]-S8-aminomethyldihydrolipoyllysine + Tetrahydrofolate <=> Dihydrolipoylprotein + 5,10-Methylenetetrahydrofolate + Ammonia (R04125, EC 2.1.2.10). Catalysed by glycine cleavage system T protein (aminomethyltransferase): gcvT (BM590_B0693).
(3) Dihydrolipoylprotein <=> Lipoylprotein. Dihydrolipoylprotein + NAD+ <=> Lipoylprotein + NADH + H+ (R03815, EC 1.8.1.4). Catalysed by dihydrolipoyl dehydrogenase: BM590_A1124, BM590_A1905, lpdA.
(4) From the substrate of step 2: Glycine + Tetrahydrofolate => Ammonia + 5,10-Methylenetetrahydrofolate. Glycine + Tetrahydrofolate + NAD+ <=> 5,10-Methylenetetrahydrofolate + Ammonia + CO2 + NADH + H+ (R01221, EC 1.4.1.27). Catalysed by glycine cleavage system P protein (glycine dehydrogenase): gcvP; dihydrolipoyl dehydrogenase: BM590_A1124, BM590_A1905, lpdA; glycine cleavage system T protein (aminomethyltransferase): gcvT; glycine cleavage system H protein: gcvH (BM590_B0692).

[Further reactions]
* Links Enzyme N6-(dihydrolipoyl)lysine + 2-Methylpropanoyl-CoA and [Dihydrolipoyllysine-residue (2-methylpropanoyl)transferase] S-(2-methylpropanoyl)dihydrolipoyllysine. 2-Methylpropanoyl-CoA + Enzyme N6-(dihydrolipoyl)lysine <=> CoA + [Dihydrolipoyllysine-residue (2-methylpropanoyl)transferase] S-(2-methylpropanoyl)dihydrolipoyllysine (R02662, EC 2.3.1.168). Catalysed by 2-oxoisovalerate dehydrogenase E2 component (dihydrolipoyl transacylase): BM590_B0498.
* Links Enzyme N6-(dihydrolipoyl)lysine + (S)-2-Methylbutanoyl-CoA and [Dihydrolipoyllysine-residue (2-methylpropanoyl)transferase] S-(2-methylbutanoyl)dihydrolipoyllysine. (S)-2-Methylbutanoyl-CoA + Enzyme N6-(dihydrolipoyl)lysine <=> CoA + [Dihydrolipoyllysine-residue (2-methylpropanoyl)transferase] S-(2-methylbutanoyl)dihydrolipoyllysine (R03174, EC 2.3.1.168). Catalysed by 2-oxoisovalerate dehydrogenase E2 component (dihydrolipoyl transacylase): BM590_B0498.
* Links Enzyme N6-(dihydrolipoyl)lysine + 3-Methylbutanoyl-CoA and [Dihydrolipoyllysine-residue (2-methylpropanoyl)transferase] S-(3-methylbutanoyl)dihydrolipoyllysine. 3-Methylbutanoyl-CoA + Enzyme N6-(dihydrolipoyl)lysine <=> CoA + [Dihydrolipoyllysine-residue (2-methylpropanoyl)transferase] S-(3-methylbutanoyl)dihydrolipoyllysine (R04097, EC 2.3.1.168). Catalysed by 2-oxoisovalerate dehydrogenase E2 component (dihydrolipoyl transacylase): BM590_B0498.
* 2-Oxoglutarate + Thiamin diphosphate => 3-Carboxy-1-hydroxypropyl-ThPP. 2-Oxoglutarate + Thiamin diphosphate <=> 3-Carboxy-1-hydroxypropyl-ThPP + CO2 (R00621, EC 1.2.4.2). Catalysed by 2-oxoglutarate dehydrogenase E1 component: BM590_A1910.
* 3-Carboxy-1-hydroxypropyl-ThPP + Enzyme N6-(lipoyl)lysine <=> [Dihydrolipoyllysine-residue succinyltransferase] S-succinyldihydrolipoyllysine + Thiamin diphosphate (R03316, EC 1.2.4.2). Catalysed by 2-oxoglutarate dehydrogenase E1 component: BM590_A1910.
* Links Thiamin diphosphate + 3-Methyl-2-oxobutanoic acid and 2-Methyl-1-hydroxypropyl-ThPP. 3-Methyl-2-oxobutanoic acid + Thiamin diphosphate <=> 2-Methyl-1-hydroxypropyl-ThPP + CO2 (R07599, EC 1.2.4.4). Catalysed by 2-oxoisovalerate dehydrogenase E1 component subunit alpha: BM590_B0496; 2-oxoisovalerate dehydrogenase E1 component subunit beta: BM590_B0497; 2-oxoisovalerate dehydrogenase E1 component: BM590_B0034, BM590_B1079.
* Links 2-Methyl-1-hydroxypropyl-ThPP + Enzyme N6-(lipoyl)lysine and Thiamin diphosphate + [Dihydrolipoyllysine-residue (2-methylpropanoyl)transferase] S-(2-methylpropanoyl)dihydrolipoyllysine. 2-Methyl-1-hydroxypropyl-ThPP + Enzyme N6-(lipoyl)lysine <=> [Dihydrolipoyllysine-residue (2-methylpropanoyl)transferase] S-(2-methylpropanoyl)dihydrolipoyllysine + Thiamin diphosphate (R07600, EC 1.2.4.4). Catalysed by 2-oxoisovalerate dehydrogenase E1 component subunit alpha: BM590_B0496; 2-oxoisovalerate dehydrogenase E1 component subunit beta: BM590_B0497; 2-oxoisovalerate dehydrogenase E1 component: BM590_B0034, BM590_B1079.
* Links Thiamin diphosphate + 4-Methyl-2-oxopentanoate and 3-Methyl-1-hydroxybutyl-ThPP. 4-Methyl-2-oxopentanoate + Thiamin diphosphate <=> 3-Methyl-1-hydroxybutyl-ThPP + CO2 (R07601, EC 1.2.4.4). Catalysed by 2-oxoisovalerate dehydrogenase E1 component subunit alpha: BM590_B0496; 2-oxoisovalerate dehydrogenase E1 component subunit beta: BM590_B0497; 2-oxoisovalerate dehydrogenase E1 component: BM590_B0034, BM590_B1079.
* Links 3-Methyl-1-hydroxybutyl-ThPP + Enzyme N6-(lipoyl)lysine and Thiamin diphosphate + [Dihydrolipoyllysine-residue (2-methylpropanoyl)transferase] S-(3-methylbutanoyl)dihydrolipoyllysine. 3-Methyl-1-hydroxybutyl-ThPP + Enzyme N6-(lipoyl)lysine <=> [Dihydrolipoyllysine-residue (2-methylpropanoyl)transferase] S-(3-methylbutanoyl)dihydrolipoyllysine + Thiamin diphosphate (R07602, EC 1.2.4.4). Catalysed by 2-oxoisovalerate dehydrogenase E1 component subunit alpha: BM590_B0496; 2-oxoisovalerate dehydrogenase E1 component subunit beta: BM590_B0497; 2-oxoisovalerate dehydrogenase E1 component: BM590_B0034, BM590_B1079.
* Links Thiamin diphosphate + (S)-3-Methyl-2-oxopentanoic acid and 2-Methyl-1-hydroxybutyl-ThPP. (S)-3-Methyl-2-oxopentanoic acid + Thiamin diphosphate <=> 2-Methyl-1-hydroxybutyl-ThPP + CO2 (R07603, EC 1.2.4.4). Catalysed by 2-oxoisovalerate dehydrogenase E1 component subunit alpha: BM590_B0496; 2-oxoisovalerate dehydrogenase E1 component subunit beta: BM590_B0497; 2-oxoisovalerate dehydrogenase E1 component: BM590_B0034, BM590_B1079.
* Links 2-Methyl-1-hydroxybutyl-ThPP + Enzyme N6-(lipoyl)lysine and Thiamin diphosphate + [Dihydrolipoyllysine-residue (2-methylpropanoyl)transferase] S-(2-methylbutanoyl)dihydrolipoyllysine. 2-Methyl-1-hydroxybutyl-ThPP + Enzyme N6-(lipoyl)lysine <=> [Dihydrolipoyllysine-residue (2-methylpropanoyl)transferase] S-(2-methylbutanoyl)dihydrolipoyllysine + Thiamin diphosphate (R07604, EC 1.2.4.4). Catalysed by 2-oxoisovalerate dehydrogenase E1 component subunit alpha: BM590_B0496; 2-oxoisovalerate dehydrogenase E1 component subunit beta: BM590_B0497; 2-oxoisovalerate dehydrogenase E1 component: BM590_B0034, BM590_B1079.
* [Dihydrolipoyllysine-residue succinyltransferase] S-glutaryldihydrolipoyllysine => Enzyme N6-(dihydrolipoyl)lysine + Glutaryl-CoA. Glutaryl-CoA + Enzyme N6-(dihydrolipoyl)lysine <=> CoA + [Dihydrolipoyllysine-residue succinyltransferase] S-glutaryldihydrolipoyllysine (R02571, EC 2.3.1.61). Catalysed by 2-oxoglutarate dehydrogenase E2 component (dihydrolipoamide succinyltransferase): BM590_A1909.
* [Dihydrolipoyllysine-residue succinyltransferase] S-succinyldihydrolipoyllysine => Succinyl-CoA + Enzyme N6-(dihydrolipoyl)lysine. Succinyl-CoA + Enzyme N6-(dihydrolipoyl)lysine <=> CoA + [Dihydrolipoyllysine-residue succinyltransferase] S-succinyldihydrolipoyllysine (R02570, EC 2.3.1.61). Catalysed by 2-oxoglutarate dehydrogenase E2 component (dihydrolipoamide succinyltransferase): BM590_A1909.

This pathway is Lipoic acid metabolism - Brucella melitensis M5-90.
KEGG pathway bmg00785
Class: Metabolism > Metabolism of cofactors and vitamins

[Modules complete in this genome]
* Glycine cleavage system (M00621)
* Pyruvate oxidation, pyruvate => acetyl-CoA (M00307)
* Lipoic acid biosynthesis, plants and bacteria, octanoyl-ACP => dihydrolipoyl-E2/H (M00881)
